Alanine and aspartate metabolism in Sarcina nov ERR171255
Subsystem of AGORA2 Sarcina nov ERR171255, a genome-scale metabolic model of Sarcina nov ERR171255, version 2.01. It holds 8 reactions and 10 genes.

reaction | equation | compartment | EC | gene rule | PMID
AGTi: Alanine glyoxylate aminotransferase (irreversible) | L-alanine + glyoxylate → Glycine + Pyruvate | cytosol | 2.6.1.44 | unknown gene and ERR171255.contigs.RAST.CDS.423 | -
ALAR: Alanine Racemase | L-alanine ⇌ D-alanine | cytosol | 5.1.1.1 | ERR171255.contigs.RAST.CDS.2000 or ERR171255.contigs.RAST.CDS.84 | -
ALAALA: D-alanine--D-alanine ligase (EC 6.3.2.4) | 2 D-alanine + ATP → ADP + D-Alanyl-D-alanine + H+ + phosphate | cytosol | 6.3.2.4 | - | -
ARGSL: Argininosuccinate Lyase | N(omega)-(L-Arginino)succinate ⇌ L-arginine + Fumarate | cytosol | 4.3.2.1 | ERR171255.contigs.RAST.CDS.1129 | -
ARGSS: Argininosuccinate Synthase | L-aspartate + ATP + L-citrulline → AMP + N(omega)-(L-Arginino)succinate + H+ + Diphosphate | cytosol | 6.3.4.5 | ERR171255.contigs.RAST.CDS.1128 | -
ASNS2: asparagine synthetase | L-aspartate + ATP + Ammonium → AMP + L-asparagine + H+ + Diphosphate | cytosol | 6.3.1.1 | ERR171255.contigs.RAST.CDS.2358 | -
r0127: L-Asparagine Amidohydrolase / Cyanoamino Acid Metabolism / Nitrogen Metabolism Ec:3.5.1.1 Ec:3.5.1.38 | L-asparagine + H2O → L-aspartate + Ammonium | cytosol | 3.5.1.38 | ERR171255.contigs.RAST.CDS.2579 | -
ASPTA: Aspartate Transaminase | 2-Oxoglutarate + L-aspartate ⇌ L-glutamate + Oxaloacetate | cytosol | 2.6.1.1 | ERR171255.contigs.RAST.CDS.2661 or ERR171255.contigs.RAST.CDS.2379 or ERR171255.contigs.RAST.CDS.1290 | -